AGORA2 Helicobacter pylori Hp H 29: Cell wall biosynthesis
Organism: Helicobacter pylori Hp H 29
35 reactions and 26 genes.
Reactions are grouped by the subsystem they have in other AGORA2 strains.

1. R07384 (CDPEAS)
   CMP + 2 H+ + Plasmenylethanolamine ⇌ 1-Alkenyl-2-acylglycerol + CDP-ethanolamine(1-)  (cytoplasm)
   Genes: WP_000967119.1 or AYS19_RS02730

2. Ethanolamine ammonia-lyase (ETHAAL), EC 4.3.1.7
   Ethanolamine → Acetaldehyde + Ammonium  (cytoplasm)
   Genes: AYS19_RS05675 or WP_000893873.1

3. glucosamine-1-phosphate N-acetyltransferase (G1PACT), EC 2.3.1.157
   Acetyl-CoA + D-Glucosamine 1-phosphate → N-Acetyl-D-glucosamine 1-phosphate + CoA + H+  (cytoplasm)
   Genes: 992042.3.755_5_4.peg

4. glutamine synthetase (uaaAgld) (GLNSP1), EC 6.3.1.2
   ATP + Ammonium + Undecaprenyl-diphospho-N-acetylmuramoyl-(N-acetylglucosamine)-L-alanyl-D-glutamyl-L-lysyl-D-alanyl-D-alanine → ADP + H+ + phosphate + Undecaprenyl-diphospho-N-acetylmuramoyl-(N-acetylglucosamine)-L-alanyl-D-glutaminyl-L-lysyl-D-alanyl-D-alanine  (cytoplasm)
   Genes: AYS19_RS02820

5. Hexadecanoyl(palmitoyl)-glycerol-3-phosphate O-acyltransferase (HDG3PACT)
   Glycerol 3-phosphate + fa6coa,Iso-C16:0 CoA Isohexadecanoyl-CoA ⇌ 1-hexadecanoyl-sn-glycerol 3-phosphate + CoA  (cytoplasm)
   Genes: WP_001874782.1 or (AYS19_RS07645 and AYS19_RS01390)

6. phosphoglucosamine mutase (PGAMT), EC 5.4.2.10
   D-Glucosamine 1-phosphate ⇌ D-Glucosamine 6-phosphate  (cytoplasm)
   Genes: 992042.3.1385_3.peg or 992042.3.158_3.peg

7. Stearoyl-glycerol-3-phosphate O-acyltransferase (SGAT)
   Glycerol 3-phosphate + Stearoyl-CoA (n-C18:0CoA) → 1-octadecanoyl-sn-glycerol 3-phosphate + CoA  (cytoplasm)
   Genes: WP_001874782.1 or (AYS19_RS01390 and AYS19_RS07645)

8. Tetradecanoyl-CoA(myristoyl)-glycerol-3-phosphate O-acyltransferase (TDG3PACT)
   Glycerol 3-phosphate + Tetradecanoyl-CoA (n-C14:0CoA) ⇌ 1-tetradecanoyl-sn-glycerol 3-phosphate + CoA  (cytoplasm)
   Genes: WP_001874782.1 or (AYS19_RS07645 and AYS19_RS01390)

9. DTDP-4-Dehydrorhamnose 3, 5-Epimerase (TDPDRE), EC 5.1.3.13
   dTDP-4-dehydro-6-deoxy-alpha-D-glucose(2-) → dTDP-4-dehydro-6-deoxy-L-mannose(2-)  (cytoplasm)

10. myristoyl-lipoteichoic acid synthesis (n=24), linked, N-acetylglucosamine substituted (TECA5S140), EC 2.7.8.-
   Myristoyllipoteichoic acid (n=24), linked, unsubstituted + 24 UDP-N-acetyl-alpha-D-glucosamine(2-) ⇌ 24 H+ + Myristoyllipoteichoic acid (n=24), linked, N-acetyl-D-glucosamine + 24 UDP  (cytoplasm)
   Genes: AYS19_RS00345

11. palmitoyl-lipoteichoic acid synthesis (n=24), linked, N-acetylglucosamine substituted (TECA5S160), EC 2.7.8.-
   Palmitoyllipoteichoic acid (n=24), linked, unsubstituted + 24 UDP-N-acetyl-alpha-D-glucosamine(2-) ⇌ 24 H+ + Palmitoyllipoteichoic acid (n=24), linked, N-acetyl-D-glucosamine + 24 UDP  (cytoplasm)
   Genes: AYS19_RS00345

12. stearoyl-lipoteichoic acid synthesis (n=24), linked, N-acetylglucosamine substituted (TECA5S180), EC 2.7.8.-
   Stearoyllipoteichoic acid (n=24), linked, unsubstituted + 24 UDP-N-acetyl-alpha-D-glucosamine(2-) ⇌ 24 H+ + Stearoyllipoteichoic acid (n=24), linked, N-acetyl-D-glucosamine + 24 UDP  (cytoplasm)
   Genes: AYS19_RS00345

13. anteisopentadecanoyl-lipoteichoic acid synthesis (n=24), linked, N-acetylglucosamine substituted (TECA5SAI15), EC 2.7.8.-
   Anteisopentadecanoyllipoteichoic acid (n=24), linked, unsubstituted + 24 UDP-N-acetyl-alpha-D-glucosamine(2-) ⇌ Anteisopentadecanoyllipoteichoic acid (n=24), linked, N-acetyl-D-glucosamine + 24 H+ + 24 UDP  (cytoplasm)
   Genes: AYS19_RS00345

14. anteisoheptadecanoyl-lipoteichoic acid synthesis (n=24), linked, N-acetylglucosamine substituted (TECA5SAI17), EC 2.7.8.-
   Anteisoheptadecanoyllipoteichoic acid (n=24), linked, unsubstituted + 24 UDP-N-acetyl-alpha-D-glucosamine(2-) ⇌ Anteisoheptadecanoyllipoteichoic acid (n=24), linked, N-acetyl-D-glucosamine + 24 H+ + 24 UDP  (cytoplasm)
   Genes: AYS19_RS00345

15. isotetradecanoyl-lipoteichoic acid synthesis (n=24), linked, N-acetylglucosamine substituted (TECA5SI14), EC 2.7.8.-
   Isotetradecanoyllipoteichoic acid (n=24), linked, unsubstituted + 24 UDP-N-acetyl-alpha-D-glucosamine(2-) ⇌ 24 H+ + Isotetradecanoyllipoteichoic acid (n=24), linked, N-acetyl-D-glucosamine + 24 UDP  (cytoplasm)
   Genes: AYS19_RS00345

16. isopentadecanoyl-lipoteichoic acid synthesis (n=24), linked, N-acetylglucosamine substituted (TECA5SI15), EC 2.7.8.-
   Isopentadecanoyllipoteichoic acid (n=24), linked, unsubstituted + 24 UDP-N-acetyl-alpha-D-glucosamine(2-) ⇌ 24 H+ + Isopentadecanoyllipoteichoic acid (n=24), linked, N-acetyl-D-glucosamine + 24 UDP  (cytoplasm)
   Genes: AYS19_RS00345

17. isohexadecanoyl-lipoteichoic acid synthesis (n=24), linked, N-acetylglucosamine substituted (TECA5SI16), EC 2.7.8.-
   Isohexadecanoyllipoteichoic acid (n=24), linked, unsubstituted + 24 UDP-N-acetyl-alpha-D-glucosamine(2-) ⇌ 24 H+ + Isohexadecanoyllipoteichoic acid (n=24), linked, N-acetyl-D-glucosamine + 24 UDP  (cytoplasm)
   Genes: AYS19_RS00345

18. isoheptadecanoyl-lipoteichoic acid synthesis (n=24), linked, N-acetylglucosamine substituted (TECA5SI17), EC 2.7.8.-
   Isoheptadecanoyllipoteichoic acid (n=24), linked, unsubstituted + 24 UDP-N-acetyl-alpha-D-glucosamine(2-) ⇌ 24 H+ + Isoheptadecanoyllipoteichoic acid (n=24), linked, N-acetyl-D-glucosamine + 24 UDP  (cytoplasm)
   Genes: AYS19_RS00345

19. UDP-N-acetylenolpyruvoylglucosamine reductase (UAPGR), EC 1.1.1.158
   H+ + NADPH + UDP-N-acetyl-3-O-(1-carboxyvinyl)-D-glucosamine → NADP+ + UDP-N-acetylmuramate  (cytoplasm)
   Genes: AYS19_RS07185 or WP_000890982.1

20. UDP-N-acetylmuramoyl-L-alanine synthetase (UAMAS), EC 6.3.2.8
   L-alanine + ATP + UDP-N-acetylmuramate → ADP + H+ + phosphate + UDP-N-acetylmuramoyl-L-alanine  (cytoplasm)
   Genes: AYS19_RS03375 or WP_000897506.1

21. UDP-N-acetylmuramoyl-L-alanyl-D-glutamate synthetase (UAMAGS), EC 6.3.2.9
   ATP + D-Glutamate + UDP-N-acetylmuramoyl-L-alanine → ADP + H+ + phosphate + UDP-N-acetylmuramoyl-L-alanyl-D-glutamate  (cytoplasm)
   Genes: WP_000703492.1 or AYS19_RS02735

22. UDP-N-acetylmuramoyl-L-alanyl-D-glutamate:L-lysine ligase (AMAGLL)
   ATP + L-lysine + UDP-N-acetylmuramoyl-L-alanyl-D-glutamate ⇌ ADP + H+ + phosphate + UDP-N-acetylmuramoyl-L-alanyl-alpha-D-glutamyl-L-lysine  (cytoplasm)
   Genes: WP_000816552.1 or AYS19_RS04040

23. UDP-N-acetylmuramoyl-L-alanyl-D-glutamyl-meso-2,6-diaminopimelate synthetase (UAAGDS), EC 6.3.2.13
   meso-2,6-Diaminoheptanedioate + ATP + UDP-N-acetylmuramoyl-L-alanyl-D-glutamate → ADP + H+ + phosphate + UDP-N-acetylmuramoyl-L-alanyl-D-gamma-glutamyl-meso-2,6-diaminopimelate  (cytoplasm)
   Genes: AYS19_RS07575

24. UDP-N-acetylmuramoyl-L-alanyl-D-glutamyl-meso-2,6-diaminopimeloyl-D-alanyl-D-alanine synthetase (UGMDDS), EC 6.3.2.15
   D-Alanyl-D-alanine + ATP + UDP-N-acetylmuramoyl-L-alanyl-D-gamma-glutamyl-meso-2,6-diaminopimelate → ADP + H+ + phosphate + UDP-N-acetylmuramoyl-L-alanyl-D-glutamyl-meso-2,6-diaminopimeloyl-D-alanyl-D-alanine  (cytoplasm)

25. phospho-N-acetylmuramoyl-pentapeptide-transferase (meso-2,6-diaminopimelate) (PAPPT3), EC 2.7.8.13
   Undecaprenyl phosphate + UDP-N-acetylmuramoyl-L-alanyl-D-glutamyl-meso-2,6-diaminopimeloyl-D-alanyl-D-alanine → Undecaprenyl-diphospho-N-acetylmuramoyl-L-alanyl-D-glutamyl-meso-2,6-diaminopimeloyl-D-alanyl-D-alanine + UMP  (cytoplasm)
   Genes: WP_000967119.1 or AYS19_RS02730

26. UDP-N-acetylglucosamine-N-acetylmuramyl-(pentapeptide)pyrophosphoryl-undecaprenol N-acetylglucosamine transferase (UAGPT3), EC 2.4.1.227
   UDP-N-acetyl-alpha-D-glucosamine(2-) + Undecaprenyl-diphospho-N-acetylmuramoyl-L-alanyl-D-glutamyl-meso-2,6-diaminopimeloyl-D-alanyl-D-alanine → H+ + Undecaprenyl-diphospho-N-acetylmuramoyl-(N-acetylglucosamine)-L-ala-D-glu-meso-2,6-diaminopimeloyl-D-ala-D-ala + UDP  (cytoplasm)
   Genes: AYS19_RS05895 or WP_000666661.1

27. glutamine synthetase (uaagmda) (GLNSP3), EC 6.3.1.2
   ATP + Ammonium + Undecaprenyl-diphospho-N-acetylmuramoyl-(N-acetylglucosamine)-L-ala-D-glu-meso-2,6-diaminopimeloyl-D-ala-D-ala → ADP + H+ + phosphate + Undecaprenyl-diphospho-N-acetylmuramoyl-(N-acetylglucosamine)-L-alanyl-D-glutaminyl-meso-2,6-diaminopimeloyl-D-alanyl-D-alanine  (cytoplasm)
   Genes: AYS19_RS02820

28. Peptidoglycan subunit synthesis (PEPGLY)
   Peptidoglycan polymer (n-1 subunits) + H+ + Undecaprenyl-diphospho-N-acetylmuramoyl-(N-acetylglucosamine)-L-ala-D-glu-meso-2,6-diaminopimeloyl-D-ala-D-ala → Peptidoglycan polymer (n subunits) + CO2 + Undecaprenyl diphosphate  (cytoplasm)
   Genes: AYS19_RS03255

29. undecaprenyl-diphosphatase (UDCPDP), EC 3.6.1.27
   H2O + Undecaprenyl diphosphate → H+ + phosphate + Undecaprenyl phosphate  (cytoplasm)

30. UDP-N-acetylglucosamine:undecaprenylphosphate N-acetylglucosamine -1-phosphate transferase (ACGAMT), EC 2.7.8.33
   UDP-N-acetyl-alpha-D-glucosamine(2-) + Undecaprenyl phosphate → UMP + Undecaprenyl diphospho N-acetyl-glucosamine  (cytoplasm)
   Genes: AYS19_RS00345

31. phospho-N-acetylmuramoyl-pentapeptide-transferase (gamma-glutamate) (PAPPT2), EC 2.7.8.13
   UDP-N-acetylmuramoyl-L-alanyl-gamma-D-glutamyl-L-lysyl-D-alanyl-D-alanine + Undecaprenyl phosphate → Undecaprenyl-diphospho-N-acetylmuramoyl-L-alanyl-gamma-D-glutamyl-L-lysyl-D-alanyl-D-alanine + UMP  (cytoplasm)
   Genes: WP_000967119.1 or AYS19_RS02730

32. UDP-N-acetylglucosamine-N-acetylmuramyl-(pentapeptide)pyrophosphoryl-undecaprenol N-acetylglucosamine transferase (UAGPT2), EC 2.4.1.227
   Undecaprenyl-diphospho-N-acetylmuramoyl-L-alanyl-gamma-D-glutamyl-L-lysyl-D-alanyl-D-alanine + UDP-N-acetyl-alpha-D-glucosamine(2-) → H+ + Undecaprenyl-diphospho-N-acetylmuramoyl-(N-acetylglucosamine)-L-alanyl-gamma-D-glutamyl-L-lysyl-D-alanyl-D-alanine + UDP  (cytoplasm)
   Genes: WP_000666661.1 or AYS19_RS05895

33. glutamine synthetase (uaaGgla) (GLNSP2), EC 6.3.1.2
   ATP + Ammonium + Undecaprenyl-diphospho-N-acetylmuramoyl-(N-acetylglucosamine)-L-alanyl-gamma-D-glutamyl-L-lysyl-D-alanyl-D-alanine → ADP + H+ + phosphate + Undecaprenyl-diphospho-N-acetylmuramoyl-(N-acetylglucosamine)-L-alanyl-D-isoglutaminyl-L-lysyl-D-alanyl-D-alanine  (cytoplasm)
   Genes: AYS19_RS02820

34. Undecaprenyl diphosphate synthase (UDCPDPS), EC 2.5.1.31
   Farnesyl diphosphate + 8 Isopentenyl diphosphate → 8 Diphosphate + Undecaprenyl diphosphate  (cytoplasm)
   Genes: AYS19_RS06435

35. URFGTT, EC 2.1.1.-
   2-Octaprenyl-6-methoxy-1,4-benzoquinone + S-Adenosyl-L-methionine → 2-Octaprenyl-3-methyl-6-methoxy-1,4-benzoquinone + S-Adenosyl-L-homocysteine + H+  (cytoplasm)
   Genes: 992042.3.1552_13.peg